Amino sugar and nucleotide sugar metabolism in Caldisphaera lagunensis (strain DSM 15908 / JCM 11604 / IC-154)
Subsystem of Path2Models BMID000000142133, a genome-scale metabolic model of Caldisphaera lagunensis (strain DSM 15908 / JCM 11604 / IC-154). It holds 14 reactions and 10 genes.
The model assigns no subsystems; reactions are grouped by the KEGG pathway of their KEGG reaction, so a group may be only a fragment of its pathway. Arrows are two-way because the pipeline did not curate directions.

- alpha-D-mannose 1-phosphate(2-) ⇌ D-mannopyranose 6-phosphate(2-) in the intracellular. D-mannose 6-phosphate 1,6-phosphomutase (EC 5.4.2.8), encoded by glmM.
- beta-D-fructofuranose 6-phosphate(2-) ⇌ D-mannopyranose 6-phosphate(2-) in the intracellular. D-mannose-6-phosphate aldose-ketose-isomerase (EC 5.3.1.8), encoded by CALAG_RS05615.
- UDP-D-glucose(2-) ⇌ UDP-alpha-D-galactose in the intracellular. UDP-glucose 4-epimerase (EC 5.1.3.2), encoded by CALAG_RS05240 or CALAG_RS07525.
- alpha-D-galactose 1-phosphate(2-) + UDP-D-glucose(2-) ⇌ alpha-D-glucose 1-phosphate(2-) + UDP-alpha-D-galactose in the intracellular. UDP-glucose:alpha-D-galactose-1-phosphate uridylyltransferase (EC 2.7.7.12), encoded by galT.
- alpha-D-glucose 6-phosphate(2-) ⇌ alpha-D-glucose 1-phosphate(2-) in the intracellular. alpha-D-Glucose 1-phosphate 1,6-phosphomutase (EC 5.4.2.10, 5.4.2.2, 5.4.2.5, 5.4.2.6, 5.4.2.8), encoded by glmM.
- H(+) + diphosphate(3-) + UDP-alpha-D-galactose ⇌ H(+) + UTP (3-) + alpha-D-galactose 1-phosphate(2-) in the intracellular. UTP:alpha-D-galactose-1-phosphate uridylyltransferase (EC 2.7.7.10), encoded by galT.
- H(+) + alpha-D-galactose 1-phosphate(2-) + ADP ⇌ ATP + D-galactopyranose in the intracellular. ATP:D-galactose 1-phosphotransferase (EC 2.7.1.6), encoded by CALAG_RS04640.
- H(+) + diphosphate(3-) + UDP-N-acetyl-alpha-D-glucosamine(2-) ⇌ H(+) + UTP (3-) + N-acetyl-alpha-D-glucosamine 1-phosphate(2-) in the intracellular. UTP:N-acetyl-alpha-D-glucosamine-1-phosphate uridylyltransferase (EC 2.7.7.23), encoded by glmU.
- H(+) + CoA + N-acetyl-alpha-D-glucosamine 1-phosphate(2-) ⇌ acetyl-CoA(4-) + alpha-D-glucosamine 1-phosphate(1-) in the intracellular. Acetyl-CoA:D-glucosamine-1-phosphate N-acetyltransferase (EC 2.3.1.157), encoded by glmU.
- beta-D-fructofuranose 6-phosphate(2-) ⇌ alpha-D-glucose 6-phosphate(2-) in the intracellular. alpha-D-Glucose 6-phosphate ketol-isomerase (EC 5.3.1.9), encoded by CALAG_RS05615.
- H(+) + alpha-D-glucose 6-phosphate(2-) + ADP ⇌ ATP + alpha-D-glucose in the intracellular. ATP:alpha-D-glucose 6-phosphotransferase (EC 2.7.1.1, 2.7.1.2), encoded by CALAG_RS03685.
- an oligophosphate + alpha-D-glucose ⇌ an oligophosphate + alpha-D-glucose 6-phosphate(2-) in the intracellular. Polyphosphate:D-glucose 6-phosphotransferase (EC 2.7.1.63), encoded by CALAG_RS03685.
- L-glutamine zwitterion + beta-D-fructofuranose 6-phosphate(2-) ⇌ 2-ammonio-2-deoxy-D-glucopyranose 6-phosphate(1-) + L-glutamate in the intracellular. L-glutamine:D-fructose-6-phosphate isomerase (deaminating) (EC 2.6.1.16), encoded by glmS or cobB.
- H2O + 2-ammonio-2-deoxy-D-glucopyranose 6-phosphate(1-) ⇌ NH4(+) + beta-D-fructofuranose 6-phosphate(2-) in the intracellular. D-glucosamine-6-phosphate aminohydrolase (ketol isomerizing) (EC 3.5.99.6), encoded by cobB or glmS.